1382922.3 (emmamglass/PATHGENN): Pyrimidine metabolism
Organism: Helicobacter pylori oki128
41 reactions and 34 genes.
The model file names no subsystems; reactions are grouped by the subsystem or pathway that their identifiers have in BiGG, VMH, KEGG or MetaCyc, so a group may be only a fragment of its pathway.
The model names genes by KEGG entries, such as tnr:Thena_1171. These are probably homologs, not this organism's own genes.

1. 5'-Nucleotidase (Dcmp), EC 3.1.3.-, 3.1.3.5
   dCMP + H2O -> Deoxycytidine + Phosphate  (cytosol)
   Genes: tnr:Thena_1171 or hsd:SD1D_2073 or hpyd:HPOKI128_04455

2. Deoxycytidine aminohydrolase, EC 3.5.4.14, 3.5.4.5
   H2O + H+ + Deoxycytidine <-> NH3 + Deoxyuridine  (cytosol)
   Genes: dau:Daud_2046

3. deoxyuridine:orthophosphate 2-deoxy-D-ribosyltransferase, EC 2.4.2.1, 2.4.2.23, 2.4.2.3
   Phosphate + Deoxyuridine <-> Uracil + deoxyribose-1-phosphate  (cytosol)
   Genes: hpyd:HPOKI128_05625 or grl:LPB144_01320

4. ATP:deoxyuridine 5'-phosphotransferase, EC 2.7.1.21
   ATP + Deoxyuridine -> ADP + H+ + dUMP  (cytosol)

5. 5'-Nucleotidase (Dump), EC 3.1.3.5
   dUMP + H2O -> Deoxyuridine + Phosphate  (cytosol)
   Genes: tnr:Thena_1171 or hsd:SD1D_2073 or hpyd:HPOKI128_04455

6. ATP:dUMP phosphotransferase, EC 2.7.4.4, 2.7.4.9
   ATP + H+ + dUMP <-> dUDP + ADP  (cytosol)
   Genes: hpyd:HPOKI128_06625

7. Dudp Phosphotransferase, EC 2.7.4.6
   ATP + dUDP <-> ADP + dUTP  (cytosol)
   Genes: hpyd:HPOKI128_01085

8. Dutp Pyrophosphatase, EC 3.6.1.19, 3.6.1.23
   dUTP + H2O -> PPi + 2 H+ + dUMP  (cytosol)
   Genes: hpyd:HPOKI128_04150 or hhm:BN341_17700

9. 5,10-Methylenetetrahydrofolate,Nadph:Dump C-Methyltransferase, EC 2.1.1.148
   FADH2 + 5-10-Methylenetetrahydrofolate + dUMP <-> FAD + Tetrahydrofolate + dTMP  (cytosol)
   Genes: hpo:HMPREF4655_20125

10. 5'-nucleotidase (dTMP), EC 3.1.3.35, 3.1.3.5
   dTMP + H2O -> Thymidine + Phosphate  (cytosol)
   Genes: tnr:Thena_1171 or hsd:SD1D_2073 or hpyd:HPOKI128_04455

11. Thymidylate Kinase, EC 2.7.4.12, 2.7.4.13, 2.7.4.9
   ATP + H+ + dTMP <-> dTDP + ADP  (cytosol)
   Genes: hpyd:HPOKI128_06625

12. Dtdp Phosphotransferase, EC 2.7.4.6
   ATP + dTDP <-> TTP + ADP  (cytosol)
   Genes: hpyd:HPOKI128_01085

13. Dctp Deaminase, EC 3.5.4.13
   H2O + H+ + dCTP <-> NH3 + dUTP  (cytosol)
   Genes: hpyd:HPOKI128_05095

14. 2'-Deoxyuridine 5'-diphosphate:oxidized-thioredoxin, EC 1.17.4.1
   UDP + trdrd <-> H2O + dUDP + trdox  (cytosol)
   Genes: hpyd:HPOKI128_05135 or hpyd:HPOKI128_03225

15. Thioredoxin Reductase (Nadph), EC 1.6.4.5, 1.8.1.9
   trdox + NADPH + H+ <-> trdrd + NADP  (cytosol)
   Genes: mhad:B586_16720 or hpyd:HPOKI128_05525 or hpyd:HPOKI128_03965 or tsh:Tsac_0928

16. 2'-Deoxycytidine diphosphate:oxidized-thioredoxin 2'-oxidoreductase, EC 1.17.4.1
   CDP + trdrd <-> H2O + dCDP + trdox  (cytosol)
   Genes: hpyd:HPOKI128_05135 or hpyd:HPOKI128_03225

17. Dcdp Phosphotransferase, EC 2.7.4.6
   dCDP + ATP <-> dCTP + ADP  (cytosol)
   Genes: hpyd:HPOKI128_01085

18. Cytidine-5'-Monophosphate Phosphohydrolase, EC 3.1.3.5, 3.1.3.91
   CMP + H2O -> Cytidine + Phosphate  (cytosol)
   Genes: tnr:Thena_1171 or hpyd:HPOKI128_04455

19. Cytidine Deaminase, EC 3.5.4.5
   H2O + H+ + Cytidine <-> NH3 + Uridine  (cytosol)
   Genes: dau:Daud_2046

20. OPRT, EC 2.4.2.10
   Orotidylic acid + PPi + H+ <-> PRPP + Orotate  (cytosol)
   Genes: hpyd:HPOKI128_07630

21. (S)-dihydroorotate:quinone oxidoreductase, EC 1.3.5.2
   Chinone + S-Dihydroorotate <-> Quinol + Orotate  (cytosol)
   Genes: hpyd:HPOKI128_02275

22. CARBPSYN-RXN, EC 6.3.5.5
   H2O + 2 ATP + L-Glutamine + H2CO3 -> Carbamoylphosphate + 2 ADP + Phosphate + L-Glutamate + 2 H+  (cytosol)
   Genes: haxi:HAALTHF_04080n or hpyd:HPOKI128_04400 or hpyd:HPOKI128_05950

23. ASPCARBTRANS-RXN, EC 2.1.3.2
   L-Aspartate + Carbamoylphosphate -> Phosphate + H+ + N-Carbamoyl-L-aspartate  (cytosol)
   Genes: hpyd:HPOKI128_01910

24. Dihydroorotase, EC 3.5.2.3
   N-Carbamoyl-L-aspartate + H+ <-> S-Dihydroorotate + H2O  (cytosol)
   Genes: hpyd:HPOKI128_01455 or hpyd:HPOKI128_02760

25. ATP:UDP phosphotransferase, EC 2.7.4.6
   UDP + ATP <-> ADP + UTP  (cytosol)
   Genes: hpyd:HPOKI128_01085

26. CTP synthase, EC 6.3.4.2
   H2O + ATP + L-Glutamine + UTP -> CTP + ADP + Phosphate + L-Glutamate + 2 H+  (cytosol)
   Genes: hhm:BN341_18130 or hpo:HMPREF4655_20590

27. ATP:CDP phosphotransferase, EC 2.7.4.6
   CDP + ATP <-> ADP + CTP  (cytosol)
   Genes: hpyd:HPOKI128_01085

28. CTP aminohydrolase, EC 3.5.4.13
   H2O + CTP + H+ <-> NH3 + UTP  (cytosol)
   Genes: hpyd:HPOKI128_05095

29. Utp:Ammonia Ligase (Adp-Forming), EC 6.3.4.2
   ATP + NH3 + UTP -> ADP + Phosphate + CTP + 2 H+  (cytosol)
   Genes: hhm:BN341_18130 or hpo:HMPREF4655_20590

30. Atp:2'-Deoxy-5-Hydroxymethylcytidine-5'-Diphosphate Phosphotransferase, EC 2.7.4.6
   2'-Deoxy-5-hydroxymethylcytidine-5'-diphosphate + ATP <-> 2'-Deoxy-5-hydroxymethylcytidine-5'-triphosphate + ADP  (cytosol)
   Genes: hpyd:HPOKI128_01085

31. ODCase, EC 4.1.1.23
   H+ + Orotidylic acid -> CO2 + UMP  (cytosol)
   Genes: hhq:HPSH169_00030

32. Rxnqt-4150, EC 3.1.3.5
   UMP + H2O -> Uridine + Phosphate  (cytosol)
   Genes: tnr:Thena_1171 or hpyd:HPOKI128_04455

33. Ump Kinase, EC 2.7.4.14, 2.7.4.22, 2.7.4.4
   ATP + H+ + UMP <-> ADP + UDP  (cytosol)
   Genes: hpa:HPAG1_0762

34. 5-Methylcytosine aminohydrolase, EC 3.5.4.1
   5-Methylcytosine + H2O + H+ <-> Thymine + NH3  (cytosol)
   Genes: loki:Lokiarch_40350

35. Cytosine aminohydrolase, EC 3.5.4.1
   Cytosine + H2O + H+ -> Uracil + NH3  (cytosol)
   Genes: loki:Lokiarch_40350

36. 2',3'-Cyclic UMP 3'-nucleotidohydrolase, EC 3.1.4.16
   2',3'-Cyclic UMP + H2O <-> 3'-UMP + H+  (cytosol)
   Genes: hpyd:HPOKI128_00605 or hpyd:HPOKI128_05960

37. 3'-nucleotidase (3'-UMP), EC 3.1.3.6
   H2O + 3'-UMP -> Phosphate + Uridine  (cytosol)
   Genes: hpyd:HPOKI128_00605 or hpyd:HPOKI128_05960

38. 2',3'-Cyclic CMP 3'-nucleotidohydrolase, EC 3.1.4.16
   2',3'-Cyclic CMP + H2O <-> 3'-CMP + H+  (cytosol)
   Genes: hpyd:HPOKI128_00605 or hpyd:HPOKI128_05960

39. 3'-nucleotidase (3'-cMP), EC 3.1.3.6
   H2O + 3'-CMP -> Phosphate + Cytidine  (cytosol)
   Genes: hpyd:HPOKI128_00605 or hpyd:HPOKI128_05960

40. Beta-ureidopropionase, EC 3.5.1.6
   3-Ureidopropanoate + H2O + 2 H+ -> CO2 + NH3 + beta-Alanine  (cytosol)
   Genes: sulc:CVO_06135

41. 3-Ureidoisobutyrate amidohydrolase, EC 3.5.1.6
   3-Ureidoisobutyrate + H2O + 2 H+ -> L-3-Amino-isobutyrate + CO2 + NH3  (cytosol)
   Genes: sulc:CVO_06135